# Metabolic pathways - Staphylococcus aureus subsp. aureus NCTC8325 (part 4 of 6)
KEGG pathway sao01100
Organism: Staphylococcus aureus subsp. aureus NCTC8325 (Prokaryotes > Bacteria > Bacilli > Staphylococcus)
Derived from the reference map by orthology, which does not show that the pathway is active here.

[Assimilatory nitrate reduction, nitrate => ammonia (module M00531, partly present)]
(1) Nitrate <=> Nitrite. Nitrite + Acceptor + H2O <=> Nitrate + Reduced acceptor (R00798, EC 1.7.99.-). Catalysed by nitrate reductase / nitrite oxidoreductase, alpha subunit: SAOUHSC_02681; nitrate reductase / nitrite oxidoreductase, beta subunit: SAOUHSC_02680; nitrate reductase gamma subunit: SAOUHSC_02678.
(2) Nitrite <=> Ammonia. Ammonia + 3 NAD+ + 2 H2O <=> Nitrite + 3 NADH + 3 H+ (R00787, EC 1.7.1.4). Catalysed by nitrite reductase [NAD(P)H] small subunit: SAOUHSC_02683; nitrite reductase [NAD(P)H] large subunit: SAOUHSC_02684. Alternatively: Ammonia + 3 NADP+ + 2 H2O <=> Nitrite + 3 NADPH + 3 H+ (R00789, EC 1.7.1.4). Catalysed by nitrite reductase [NAD(P)H] small subunit: SAOUHSC_02683; nitrite reductase [NAD(P)H] large subunit: SAOUHSC_02684.

[Acylglycerol degradation (module M00098, partly present)]
(1) Triacylglycerol <=> 1,2-Diacyl-sn-glycerol. Triacylglycerol + H2O <=> 1,2-Diacyl-sn-glycerol + Fatty acid (R02250, EC 3.1.1.3). Catalysed by triacylglycerol lipase: SAOUHSC_00300, SAOUHSC_03006.
(2) 1,2-Diacyl-sn-glycerol <=> 1-Acylglycerol. 1,2-Diacyl-sn-glycerol + H2O <=> 1-Acylglycerol + Fatty acid (R02687, EC 3.1.1.3). Catalysed by triacylglycerol lipase: SAOUHSC_00300, SAOUHSC_03006.
(3) 1-Acylglycerol <=> Glycerol. Reaction R01351. No gene is listed for this step.

[Galactose degradation, Leloir pathway, galactose => alpha-D-glucose-1P (module M00632, partly present)]
(1) D-Galactose <=> alpha-D-Galactose (R10619, EC 5.1.3.3). Catalysed by aldose 1-epimerase: SAOUHSC_02614.
(2) alpha-D-Galactose <=> alpha-D-Galactose 1-phosphate. Reaction R01092. No gene is listed for this step.
(3) alpha-D-Galactose 1-phosphate + UDP-glucose <=> UDP-alpha-D-galactose + D-Glucose 1-phosphate. Reaction R00955. No gene is listed for this step.
(4) UDP-alpha-D-galactose <=> UDP-glucose. UDP-glucose <=> UDP-alpha-D-galactose (R00291, EC 5.1.3.2). Catalysed by UDP-glucose 4-epimerase: SAOUHSC_00088.

[Further reactions]
- (S)-3-Hydroxyhexadecanoyl-CoA <=> 3-Oxopalmitoyl-CoA. (S)-3-Hydroxyhexadecanoyl-CoA + NAD+ <=> 3-Oxopalmitoyl-CoA + NADH + H+ (R04737, EC 1.1.1.35). Catalysed by 3-hydroxyacyl-CoA dehydrogenase: SAOUHSC_00196.
- 3-Oxopalmitoyl-CoA <=> Tetradecanoyl-CoA + Acetyl-CoA. Tetradecanoyl-CoA + Acetyl-CoA <=> CoA + 3-Oxopalmitoyl-CoA (R03991, EC 2.3.1.16). Catalysed by acetyl-CoA acyltransferase: SAOUHSC_00195.
- (S)-3-Hydroxytetradecanoyl-CoA <=> 3-Oxotetradecanoyl-CoA. (S)-3-Hydroxytetradecanoyl-CoA + NAD+ <=> 3-Oxotetradecanoyl-CoA + NADH (R04739, EC 1.1.1.35). Catalysed by 3-hydroxyacyl-CoA dehydrogenase: SAOUHSC_00196.
- 3-Oxotetradecanoyl-CoA <=> Lauroyl-CoA + Acetyl-CoA. Lauroyl-CoA + Acetyl-CoA <=> CoA + 3-Oxotetradecanoyl-CoA (R03858, EC 2.3.1.16). Catalysed by acetyl-CoA acyltransferase: SAOUHSC_00195.
- (S)-3-Hydroxydodecanoyl-CoA <=> 3-Oxododecanoyl-CoA. (S)-3-Hydroxydodecanoyl-CoA + NAD+ <=> 3-Oxododecanoyl-CoA + NADH + H+ (R04741, EC 1.1.1.35). Catalysed by 3-hydroxyacyl-CoA dehydrogenase: SAOUHSC_00196.
- 3-Oxododecanoyl-CoA <=> Decanoyl-CoA + Acetyl-CoA. Decanoyl-CoA + Acetyl-CoA <=> CoA + 3-Oxododecanoyl-CoA (R04742, EC 2.3.1.16). Catalysed by acetyl-CoA acyltransferase: SAOUHSC_00195.
- (S)-Hydroxydecanoyl-CoA <=> 3-Oxodecanoyl-CoA. (S)-Hydroxydecanoyl-CoA + NAD+ <=> 3-Oxodecanoyl-CoA + NADH + H+ (R04743, EC 1.1.1.35). Catalysed by 3-hydroxyacyl-CoA dehydrogenase: SAOUHSC_00196.
- 3-Oxodecanoyl-CoA <=> Octanoyl-CoA + Acetyl-CoA. Octanoyl-CoA + Acetyl-CoA <=> CoA + 3-Oxodecanoyl-CoA (R03778, EC 2.3.1.16). Catalysed by acetyl-CoA acyltransferase: SAOUHSC_00195.
- (S)-3-Hydroxyoctanoyl-CoA <=> 3-Oxooctanoyl-CoA. (S)-3-Hydroxyoctanoyl-CoA + NAD+ <=> 3-Oxooctanoyl-CoA + NADH + H+ (R04745, EC 1.1.1.35). Catalysed by 3-hydroxyacyl-CoA dehydrogenase: SAOUHSC_00196.
- 3-Oxooctanoyl-CoA <=> Hexanoyl-CoA + Acetyl-CoA. Hexanoyl-CoA + Acetyl-CoA <=> CoA + 3-Oxooctanoyl-CoA (R04747, EC 2.3.1.16). Catalysed by acetyl-CoA acyltransferase: SAOUHSC_00195.
- (S)-Hydroxyhexanoyl-CoA <=> 3-Oxohexanoyl-CoA. (S)-Hydroxyhexanoyl-CoA + NAD+ <=> 3-Oxohexanoyl-CoA + NADH + H+ (R04748, EC 1.1.1.35). Catalysed by 3-hydroxyacyl-CoA dehydrogenase: SAOUHSC_00196.
- 3-Oxohexanoyl-CoA <=> Butanoyl-CoA + Acetyl-CoA. Acetyl-CoA + Butanoyl-CoA <=> CoA + 3-Oxohexanoyl-CoA (R01177, EC 2.3.1.16, 2.3.1.9). Catalysed by acetyl-CoA C-acetyltransferase: SAOUHSC_00336, SAOUHSC_00558; acetyl-CoA acyltransferase: SAOUHSC_00195.
- (S)-3-Hydroxybutanoyl-CoA <=> Acetoacetyl-CoA. (S)-3-Hydroxybutanoyl-CoA + NAD+ <=> Acetoacetyl-CoA + NADH + H+ (R01975, EC 1.1.1.35). Catalysed by 3-hydroxyacyl-CoA dehydrogenase: SAOUHSC_00196.
- Propenoyl-CoA <=> Propanoyl-CoA. Propanoyl-CoA + NADP+ <=> Propenoyl-CoA + NADPH + H+ (R00919, EC 1.3.1.-). Catalysed by acrylyl-CoA reductase (NADPH): SAOUHSC_02652.
- Catechol <=> 2-Hydroxymuconate semialdehyde. Catechol + Oxygen <=> 2-Hydroxymuconate semialdehyde (R00816, EC 1.13.11.2). Catalysed by catechol 2,3-dioxygenase: SAOUHSC_01160, SAOUHSC_02828.
- 2-Hydroxymuconate <=> gamma-Oxalocrotonate (R03966, EC 5.3.2.6). Catalysed by 4-oxalocrotonate tautomerase: SAOUHSC_01362.
- Acetaldehyde <=> Acetyl-CoA. Acetaldehyde + CoA + NAD+ <=> Acetyl-CoA + NADH + H+ (R00228, EC 1.2.1.10). Catalysed by acetaldehyde dehydrogenase / alcohol dehydrogenase: SAOUHSC_00113.
- 4-Methylcatechol <=> 2-Hydroxy-5-methyl-cis,cis-muconic semialdehyde. 4-Methylcatechol + Oxygen <=> 2-Hydroxy-5-methyl-cis,cis-muconic semialdehyde (R05295, EC 1.13.11.2). Catalysed by catechol 2,3-dioxygenase: SAOUHSC_01160, SAOUHSC_02828.
- 2-Hydroxy-5-methyl-cis,cis-muconate <=> 2-Oxo-5-methyl-cis-muconate (R05389, EC 5.3.2.6). Catalysed by 4-oxalocrotonate tautomerase: SAOUHSC_01362.
- 3-Oxo-OPC8-CoA <=> OPC6-CoA. OPC6-CoA + Acetyl-CoA <=> CoA + 3-Oxo-OPC8-CoA (R07891, EC 2.3.1.16). Catalysed by acetyl-CoA acyltransferase: SAOUHSC_00195.
- 3-Oxo-OPC6-CoA <=> OPC4-CoA. OPC4-CoA + Acetyl-CoA <=> CoA + 3-Oxo-OPC6-CoA (R07895, EC 2.3.1.16). Catalysed by acetyl-CoA acyltransferase: SAOUHSC_00195.
- 3-Oxo-OPC4-CoA <=> (+)-7-Isojasmonic acid CoA. (+)-7-Isojasmonic acid CoA + Acetyl-CoA <=> CoA + 3-Oxo-OPC4-CoA (R07899, EC 2.3.1.16). Catalysed by acetyl-CoA acyltransferase: SAOUHSC_00195.
- Pyruvate <=> Oxaloacetate. ATP + Pyruvate + HCO3- <=> ADP + Orthophosphate + Oxaloacetate (R00344, EC 6.4.1.1). Catalysed by pyruvate carboxylase: SAOUHSC_01064.
- 2-Oxoglutarate <=> L-Glutamate. L-Glutamate + NADP+ + H2O <=> 2-Oxoglutarate + Ammonia + NADPH + H+ (R00248, EC 1.4.1.13). Catalysed by glutamate synthase (NADPH) large chain: SAOUHSC_00435; glutamate synthase (NADPH) small chain: gltD (SAOUHSC_00436).
- D-Erythrose 4-phosphate + Glycerone phosphate <=> Sedoheptulose 1,7-bisphosphate. Sedoheptulose 1,7-bisphosphate <=> Glycerone phosphate + D-Erythrose 4-phosphate (R01829, EC 4.1.2.13). Catalysed by fructose-bisphosphate aldolase, class I: SAOUHSC_02926; fructose-bisphosphate aldolase, class II: SAOUHSC_02366.
- 5'-Methylthioadenosine <=> 5-Methylthio-D-ribose. 5'-Methylthioadenosine + H2O <=> Adenine + 5-Methylthio-D-ribose (R01401, EC 3.2.2.9). Catalysed by adenosylhomocysteine nucleosidase: SAOUHSC_01702.
- 5'-Methylthioadenosine <=> S-Methyl-5-thio-D-ribose 1-phosphate. 5'-Methylthioadenosine + Orthophosphate <=> Adenine + S-Methyl-5-thio-D-ribose 1-phosphate (R01402, EC 2.4.2.28). Catalysed by purine-nucleoside/S-methyl-5'-thioadenosine phosphorylase / adenosine deaminase: SAOUHSC_01152.
- CTP + D-Ribitol 5-phosphate <=> CDP-ribitol. CTP + D-Ribitol 5-phosphate <=> Diphosphate + CDP-ribitol (R02921, EC 2.7.7.40). Catalysed by D-ribitol-5-phosphate cytidylyltransferase: SAOUHSC_00220, ispD (SAOUHSC_00225).
- Glutaryl-CoA <=> Crotonoyl-CoA. Glutaryl-CoA + Electron-transferring flavoprotein <=> Crotonoyl-CoA + Reduced electron-transferring flavoprotein + CO2 (R02488, EC 1.3.8.6). Catalysed by glutaryl-CoA dehydrogenase: SAOUHSC_00197.
- Hydroxypyruvate <=> D-Glycerate. D-Glycerate + NAD+ <=> Hydroxypyruvate + NADH + H+ (R01388, EC 1.1.1.26). Catalysed by glyoxylate reductase: SAOUHSC_00866.
- D-Glycerate <=> 2-Phospho-D-glycerate. D-Glycerate + ATP <=> 2-Phospho-D-glycerate + ADP (R08572, EC 2.7.1.165). Catalysed by glycerate 2-kinase: SAOUHSC_00756, SAOUHSC_02723.
- 2-Phosphoglycolate <=> Glycolate. 2-Phosphoglycolate + H2O <=> Glycolate + Orthophosphate (R01334, EC 3.1.3.18). Catalysed by phosphoglycolate phosphatase: SAOUHSC_00538, SAOUHSC_00555.
- Uridine <=> alpha-D-Ribose 1-phosphate. Uridine + Orthophosphate <=> Uracil + alpha-D-Ribose 1-phosphate (R01876, EC 2.4.2.2). Catalysed by pyrimidine-nucleoside phosphorylase: SAOUHSC_02377.
- Guanosine <=> alpha-D-Ribose 1-phosphate. Guanosine + Orthophosphate <=> Guanine + alpha-D-Ribose 1-phosphate (R02147, EC 2.4.2.1). Catalysed by purine-nucleoside phosphorylase: SAOUHSC_00097, deoD (SAOUHSC_02380); purine-nucleoside/S-methyl-5'-thioadenosine phosphorylase / adenosine deaminase: SAOUHSC_01152.
- Adenylyl-[sulfur-carrier protein] <=> Thiocarboxy-[sulfur-carrier protein]. [Enzyme]-S-sulfanylcysteine + Adenylyl-[sulfur-carrier protein] + Reduced acceptor <=> AMP + Thiocarboxy-[sulfur-carrier protein] + [Enzyme]-cysteine + Acceptor (R07461, EC 2.8.1.4). Catalysed by tRNA uracil 4-sulfurtransferase: SAOUHSC_01824.
- 4-Amino-5-hydroxymethyl-2-methylpyrimidine diphosphate + 2-(2-Carboxy-4-methylthiazol-5-yl)ethyl phosphate <=> Thiamin monophosphate. 4-Amino-5-hydroxymethyl-2-methylpyrimidine diphosphate + 2-(2-Carboxy-4-methylthiazol-5-yl)ethyl phosphate <=> Thiamin monophosphate + Diphosphate + CO2 (R10712, EC 2.5.1.3). Catalysed by thiamine-phosphate pyrophosphorylase: thiE.
- 2-Methoxy-6-all-trans-polyprenyl-1,4-benzoquinol <=> 5-Methoxy-2-methyl-3-(all-trans-polyprenyl)benzene-1,4-diol. S-Adenosyl-L-methionine + 2-Methoxy-6-all-trans-polyprenyl-1,4-benzoquinol <=> S-Adenosyl-L-homocysteine + 5-Methoxy-2-methyl-3-(all-trans-polyprenyl)benzene-1,4-diol (R09737, EC 2.1.1.201). Catalysed by demethylmenaquinone methyltransferase / 2-methoxy-6-polyprenyl-1,4-benzoquinol methylase: ubiE.
- Xylitol <=> D-Xylulose. Xylitol + NAD+ <=> D-Xylulose + NADH + H+ (R01896, EC 1.1.1.14). Catalysed by L-iditol 2-dehydrogenase: SAOUHSC_00217, SAOUHSC_00219.
- N-Succinyl-LL-2,6-diaminoheptanedioate <=> LL-2,6-Diaminoheptanedioate. N-Succinyl-LL-2,6-diaminoheptanedioate + H2O <=> Succinate + LL-2,6-Diaminoheptanedioate (R02734, EC 3.5.1.18). Catalysed by succinyl-diaminopimelate desuccinylase: SAOUHSC_01868, SAOUHSC_02244.
- 3-Oxoadipyl-CoA <=> Succinyl-CoA. Succinyl-CoA + Acetyl-CoA <=> CoA + 3-Oxoadipyl-CoA (R00829, EC 2.3.1.16). Catalysed by acetyl-CoA acyltransferase: SAOUHSC_00195.
- Nicotinate D-ribonucleotide <=> Deamino-NAD+. ATP + Nicotinate D-ribonucleotide <=> Diphosphate + Deamino-NAD+ (R03005, EC 2.7.7.18). Catalysed by nicotinate-nucleotide adenylyltransferase: SAOUHSC_01697.
- Deamino-NAD+ <=> NAD+. ATP + Deamino-NAD+ + Ammonia <=> AMP + Diphosphate + NAD+ (R00189, EC 6.3.1.5). Catalysed by NAD+ synthase: nadE (SAOUHSC_02132).
- L-Leucine <=> 4-Methyl-2-oxopentanoate. L-Leucine + 2-Oxoglutarate <=> 4-Methyl-2-oxopentanoate + L-Glutamate (R01090, EC 2.6.1.42). Catalysed by branched-chain amino acid aminotransferase: SAOUHSC_00536.
- 4-Methyl-2-oxopentanoate + Thiamin diphosphate <=> 3-Methyl-1-hydroxybutyl-ThPP + CO2 (R07601, EC 1.2.4.4). Catalysed by 2-oxoisovalerate dehydrogenase E1 component subunit alpha: SAOUHSC_01613; 2-oxoisovalerate dehydrogenase E1 component subunit beta: SAOUHSC_01612.
- 3-Methyl-1-hydroxybutyl-ThPP + Enzyme N6-(lipoyl)lysine <=> [Dihydrolipoyllysine-residue (2-methylpropanoyl)transferase] S-(3-methylbutanoyl)dihydrolipoyllysine + Thiamin diphosphate (R07602, EC 1.2.4.4). Catalysed by 2-oxoisovalerate dehydrogenase E1 component subunit alpha: SAOUHSC_01613; 2-oxoisovalerate dehydrogenase E1 component subunit beta: SAOUHSC_01612.
- [Dihydrolipoyllysine-residue (2-methylpropanoyl)transferase] S-(3-methylbutanoyl)dihydrolipoyllysine <=> 3-Methylbutanoyl-CoA + Enzyme N6-(dihydrolipoyl)lysine. 3-Methylbutanoyl-CoA + Enzyme N6-(dihydrolipoyl)lysine <=> CoA + [Dihydrolipoyllysine-residue (2-methylpropanoyl)transferase] S-(3-methylbutanoyl)dihydrolipoyllysine (R04097, EC 2.3.1.168). Catalysed by 2-oxoisovalerate dehydrogenase E2 component (dihydrolipoyl transacylase): SAOUHSC_01611.
- D-Fructose 6-phosphate <=> D-Mannose 6-phosphate. D-Mannose 6-phosphate <=> D-Fructose 6-phosphate (R00772, EC 5.3.1.8). Catalysed by mannose-6-phosphate isomerase: SAOUHSC_02385, SAOUHSC_02976.
- 4-(Cytidine 5'-diphospho)-2-C-methyl-D-erythritol <=> 2-Phospho-4-(cytidine 5'-diphospho)-2-C-methyl-D-erythritol. 4-(Cytidine 5'-diphospho)-2-C-methyl-D-erythritol + ATP <=> 2-Phospho-4-(cytidine 5'-diphospho)-2-C-methyl-D-erythritol + ADP (R05634, EC 2.7.1.148). Catalysed by 4-diphosphocytidyl-2-C-methyl-D-erythritol kinase: ipk (SAOUHSC_00466).
- Anthraniloyl-CoA <=> 2-Methylquinolin-4-ol. Anthraniloyl-CoA + 2 Malonyl-CoA <=> 2-Methylquinolin-4-ol + 3 CO2 + 3 CoA (R12049, EC 2.3.1.-). Catalysed by acyl carrier protein: acpP (SAOUHSC_01201).
- Indoleglycerol phosphate <=> Indole. Indoleglycerol phosphate <=> Indole + D-Glyceraldehyde 3-phosphate (R02340, EC 4.2.1.20). Catalysed by tryptophan synthase alpha chain: trpA; tryptophan synthase beta chain: SAOUHSC_01371.
- Acetate <=> Acetyl-CoA. ATP + Acetate + CoA <=> AMP + Diphosphate + Acetyl-CoA (R00235, EC 6.2.1.1). Catalysed by acetyl-CoA synthetase: SAOUHSC_01846, SAOUHSC_02929.
- 5,10-Methylenetetrahydrofolate <=> 5-Methyltetrahydrofolate. 5-Methyltetrahydrofolate + NAD+ <=> 5,10-Methylenetetrahydrofolate + NADH + H+ (R07168, EC 1.5.1.54). Catalysed by methionine synthase / methylenetetrahydrofolate reductase (NADH): SAOUHSC_00339.
- Adenosine <=> Inosine. Adenosine + H2O <=> Inosine + Ammonia (R01560, EC 3.5.4.4). Catalysed by purine-nucleoside/S-methyl-5'-thioadenosine phosphorylase / adenosine deaminase: SAOUHSC_01152.
- Inosine <=> Hypoxanthine. Inosine + Orthophosphate <=> Hypoxanthine + alpha-D-Ribose 1-phosphate (R01863, EC 2.4.2.1). Catalysed by purine-nucleoside phosphorylase: SAOUHSC_00097, deoD; purine-nucleoside/S-methyl-5'-thioadenosine phosphorylase / adenosine deaminase: SAOUHSC_01152.
- Thiamin monophosphate <=> Thiamine. Thiamin monophosphate + H2O <=> Thiamine + Orthophosphate (R02135, EC 3.1.3.1, 3.1.3.100). Catalysed by alkaline phosphatase: SAOUHSC_02958; ribosome biogenesis GTPase / thiamine phosphate phosphatase: SAOUHSC_01188.
- Thiamine <=> Thiamin diphosphate. ATP + Thiamine <=> AMP + Thiamin diphosphate (R00619, EC 2.7.6.2). Catalysed by thiamine pyrophosphokinase: SAOUHSC_01190.
- UDP-N-acetyl-alpha-D-glucosamine <=> UDP-2-acetamido-4-dehydro-2,6-dideoxyglucose. UDP-N-acetyl-alpha-D-glucosamine <=> UDP-2-acetamido-4-dehydro-2,6-dideoxyglucose + H2O (R10266, EC 4.2.1.135). Catalysed by UDP-N-acetylglucosamine 4,6-dehydratase: SAOUHSC_00117.
- 2-trans,6-trans-Farnesal <=> Farnesoic acid. 2-trans,6-trans-Farnesal + NAD+ + H2O <=> Farnesoic acid + NADH + H+ (R08146, EC 1.2.1.3). Catalysed by aldehyde dehydrogenase (NAD+): SAOUHSC_00132, SAOUHSC_02363.
- L-Threonine <=> 2-Oxobutanoate. L-Threonine <=> 2-Oxobutanoate + Ammonia (R00996, EC 4.3.1.19). Catalysed by threonine dehydratase: SAOUHSC_01451, SAOUHSC_02289.
- Pimelate <=> Pimeloyl-CoA. ATP + Pimelate + CoA <=> AMP + Diphosphate + Pimeloyl-CoA (R03209, EC 6.2.1.14). Catalysed by 6-carboxyhexanoate--CoA ligase: SAOUHSC_02712.
- 7,8-Dihydroneopterin 3'-triphosphate <=> 6-Pyruvoyltetrahydropterin. 7,8-Dihydroneopterin 3'-triphosphate <=> 6-Pyruvoyltetrahydropterin + Triphosphate (R04286, EC 4.2.3.12). Catalysed by 6-pyruvoyltetrahydropterin/6-carboxytetrahydropterin synthase: SAOUHSC_00720.
- Ammonia <=> L-Glutamine. ATP + L-Glutamate + Ammonia <=> ADP + Orthophosphate + L-Glutamine (R00253, EC 6.3.1.2). Catalysed by glutamine synthetase: SAOUHSC_01287.
- L-Arginine <=> L-Ornithine + Urea. L-Arginine + H2O <=> L-Ornithine + Urea (R00551, EC 3.5.3.1). Catalysed by arginase: SAOUHSC_02409.
- O-Phospho-L-homoserine <=> L-Threonine. O-Phospho-L-homoserine + H2O <=> L-Threonine + Orthophosphate (R01466, EC 4.2.3.1). Catalysed by threonine synthase: SAOUHSC_01321.
- Ascorbate <=> L-Ascorbate 6-phosphate. Protein N(pi)-phospho-L-histidine + Ascorbate <=> Protein histidine + L-Ascorbate 6-phosphate (R07671, EC 2.7.1.194). Catalysed by ascorbate PTS system EIIA or EIIAB component: SAOUHSC_00312; ascorbate PTS system EIIB component: SAOUHSC_00311; ascorbate PTS system EIIC component: ulaA (SAOUHSC_00310).
- L-Serine <=> Pyruvate. L-Serine <=> Pyruvate + Ammonia (R00220, EC 4.3.1.17, 4.3.1.19). Catalysed by L-serine dehydratase: SAOUHSC_02839, SAOUHSC_02840; threonine dehydratase: SAOUHSC_01451, SAOUHSC_02289.
- 3-Aminopropanal <=> beta-Alanine. 3-Aminopropanal + NAD+ + H2O <=> beta-Alanine + NADH + H+ (R00904, EC 1.2.1.3). Catalysed by aldehyde dehydrogenase (NAD+): SAOUHSC_00132, SAOUHSC_02363.
- 8-Amino-7-(carboxyamino)nonanoate <=> Dethiobiotin. 8-Amino-7-(carboxyamino)nonanoate + ATP <=> Dethiobiotin + ADP + Orthophosphate (R12934, EC 6.3.3.3). Catalysed by dethiobiotin synthetase: SAOUHSC_02716.
- Decaprenol phosphate + UDP-N-acetyl-D-glucosamine <=> GlcNAc-pyrophosphoryldecaprenol. UDP-N-acetyl-D-glucosamine + Decaprenol phosphate <=> UMP + GlcNAc-pyrophosphoryldecaprenol (R12075, EC 2.7.8.35). Catalysed by UDP-GlcNAc:undecaprenyl-phosphate/decaprenyl-phosphate GlcNAc-1-phosphate transferase: SAOUHSC_00762.
- 1D-myo-Inositol 3-phosphate <=> myo-Inositol. 1D-myo-Inositol 3-phosphate + H2O <=> myo-Inositol + Orthophosphate (R01187, EC 3.1.3.25). Catalysed by myo-inositol-1(or 4)-monophosphatase: SAOUHSC_01055, SAOUHSC_02584.
- N4-Acetylaminobutanal <=> 4-Acetamidobutanoate. N4-Acetylaminobutanal + NAD+ + H2O <=> 4-Acetamidobutanoate + NADH + H+ (R05050, EC 1.2.1.3). Catalysed by aldehyde dehydrogenase (NAD+): SAOUHSC_00132, SAOUHSC_02363.
- Sulfite <=> Hydrogen sulfide. Hydrogen sulfide + 3 NADP+ + 3 H2O <=> Sulfite + 3 NADPH + 3 H+ (R00858, EC 1.8.1.2). Catalysed by sulfite reductase (NADPH) flavoprotein alpha-component: SAOUHSC_02947.
- 1-Acyl-sn-glycerol 3-phosphate <=> Phosphatidate. Phosphatidate + CoA <=> 1-Acyl-sn-glycerol 3-phosphate + Acyl-CoA (R02241, EC 2.3.1.51). Catalysed by 1-acyl-sn-glycerol-3-phosphate acyltransferase: SAOUHSC_01837.
- [Lipoyl-carrier protein E2]-N6-octanoyl-L-lysine <=> Enzyme N6-(dihydrolipoyl)lysine. [Lipoyl-carrier protein E2]-N6-octanoyl-L-lysine + [Fe-S] cluster scaffold protein carrying a [4Fe-4S]2+ cluster + 2 S-Adenosyl-L-methionine + 2 Reduced [2Fe-2S] ferredoxin + 8 H+ <=> Enzyme N6-(dihydrolipoyl)lysine + [Fe-S] cluster scaffold protein + 2 Hydrogen sulfide + 4 Fe2+ + 2 L-Methionine + 2 5'-Deoxyadenosine + 2 Oxidized [2Fe-2S] ferredoxin (R12423, EC 2.8.1.8). Catalysed by lipoyl synthase: SAOUHSC_00861.
- 2,5-Dioxopentanoate <=> 2-Oxoglutarate. 2,5-Dioxopentanoate + NADP+ + H2O <=> 2-Oxoglutarate + NADPH + H+ (R00264, EC 1.2.1.3). Catalysed by aldehyde dehydrogenase (NAD+): SAOUHSC_00132, SAOUHSC_02363.
- 3-Phospho-D-glycerate <=> 3-Phosphonooxypyruvate. 3-Phospho-D-glycerate + NAD+ <=> 3-Phosphonooxypyruvate + NADH + H+ (R01513, EC 1.1.1.95). Catalysed by D-3-phosphoglycerate dehydrogenase / 2-oxoglutarate reductase: SAOUHSC_01833.
- 4-Aminobutanoate <=> Succinate semialdehyde. 4-Aminobutanoate + 2-Oxoglutarate <=> Succinate semialdehyde + L-Glutamate (R01648, EC 2.6.1.19). Catalysed by 4-aminobutyrate aminotransferase: SAOUHSC_02924.
- Phosphatidate <=> CDP-diacylglycerol. CTP + Phosphatidate <=> Diphosphate + CDP-diacylglycerol (R01799, EC 2.7.7.41). Catalysed by phosphatidate cytidylyltransferase: SAOUHSC_01238.
- L-Arogenate <=> L-Phenylalanine. L-Arogenate <=> L-Phenylalanine + H2O + CO2 (R00691, EC 4.2.1.51). Catalysed by prephenate dehydratase: SAOUHSC_02135.
- L-Glutamate 5-semialdehyde <=> L-Glutamate. L-Glutamate 5-semialdehyde + NADP+ + H2O <=> L-Glutamate + NADPH + H+ (R13148, EC 1.2.1.88). Catalysed by 1-pyrroline-5-carboxylate dehydrogenase: SAOUHSC_02869.
- Nitrate <=> Nitrite. Nitrate + Hydroquinone <=> Nitrite + Quinone + H2O (R09497, EC 1.7.5.1). Catalysed by nitrate reductase / nitrite oxidoreductase, alpha subunit: SAOUHSC_02681; nitrate reductase / nitrite oxidoreductase, beta subunit: SAOUHSC_02680; nitrate reductase gamma subunit: SAOUHSC_02678.
- D-Glucose 1-phosphate <=> D-Glucose 6-phosphate (R08639, EC 5.4.2.2). Catalysed by phosphoglucomutase: SAOUHSC_02793.
- Hexadecanoic acid <=> Palmitoyl-CoA. ATP + Hexadecanoic acid + CoA <=> AMP + Palmitoyl-CoA + Diphosphate (R01280, EC 6.2.1.3). Catalysed by long-chain-fatty-acid---CoA ligase: SAOUHSC_00198.
- D-Ribose 5-phosphate <=> 5-Phospho-alpha-D-ribose 1-diphosphate. ATP + D-Ribose 5-phosphate <=> AMP + 5-Phospho-alpha-D-ribose 1-diphosphate (R01049, EC 2.7.6.1). Catalysed by ribose-phosphate pyrophosphokinase: SAOUHSC_00472.
- D-Ribose 5-phosphate + D-Glyceraldehyde 3-phosphate + L-Glutamine <=> Pyridoxal phosphate. D-Ribose 5-phosphate + D-Glyceraldehyde 3-phosphate + L-Glutamine <=> Pyridoxal phosphate + L-Glutamate + 3 H2O + Orthophosphate (R10089, EC 4.3.3.6). Catalysed by pyridoxal 5'-phosphate synthase pdxS subunit: SAOUHSC_00499; pyridoxal 5'-phosphate synthase pdxT subunit: SAOUHSC_00500.
- 2-Oxoadipate <=> Glutaryl-CoA. 2-Oxoadipate + CoA + NAD+ <=> Glutaryl-CoA + CO2 + NADH + H+ (R01933, EC 1.2.1.-). Catalysed by dihydrolipoyl dehydrogenase: SAOUHSC_01043, SAOUHSC_01614; 2-oxoglutarate dehydrogenase E2 component (dihydrolipoamide succinyltransferase): SAOUHSC_01416.
- Malonyl-[acyl-carrier protein] + Hexadecanoyl-[acp] <=> 3-Oxostearoyl-[acp]. Hexadecanoyl-[acp] + Malonyl-[acyl-carrier protein] <=> 3-Oxostearoyl-[acp] + Acyl-carrier protein + CO2 (R07762, EC 2.3.1.179). Catalysed by 3-oxoacyl-[acyl-carrier-protein] synthase II: SAOUHSC_00921.
- 3-Oxostearoyl-[acp] <=> (3R)-3-Hydroxyoctadecanoyl-[acyl-carrier protein]. 3-Oxostearoyl-[acp] + NADPH + H+ <=> (3R)-3-Hydroxyoctadecanoyl-[acyl-carrier protein] + NADP+ (R07763, EC 1.1.1.100). Catalysed by 3-oxoacyl-[acyl-carrier protein] reductase: SAOUHSC_01199, SAOUHSC_01257.
- (3R)-3-Hydroxyoctadecanoyl-[acyl-carrier protein] <=> (2E)-Octadecenoyl-[acp]. (3R)-3-Hydroxyoctadecanoyl-[acyl-carrier protein] <=> (2E)-Octadecenoyl-[acp] + H2O (R07764, EC 2.3.1.-, 4.2.1.-). Catalysed by 3-hydroxyacyl-[acyl-carrier-protein] dehydratase: fabZ.
- (2E)-Octadecenoyl-[acp] <=> Octadecanoyl-[acyl-carrier protein]. (2E)-Octadecenoyl-[acp] + NADH + H+ <=> Octadecanoyl-[acyl-carrier protein] + NAD+ (R07765, EC 1.3.1.9). Catalysed by enoyl-[acyl-carrier protein] reductase I: SAOUHSC_00947.
- Octanoic acid <=> [Lipoyl-carrier protein E2]-N6-octanoyl-L-lysine. ATP + Octanoic acid + Lipoyl-carrier protein E2 <=> [Lipoyl-carrier protein E2]-N6-octanoyl-L-lysine + AMP + Diphosphate (R12429, EC 6.3.1.20). Catalysed by lipoate---protein ligase: SAOUHSC_00308, SAOUHSC_00963.
- Retinol <=> Retinal. Retinol + NAD+ <=> Retinal + NADH + H+ (R02124, EC 1.1.1.1). Catalysed by alcohol dehydrogenase, propanol-preferring: adhA (SAOUHSC_00608).
- CoA <=> Acyl-carrier protein. CoA + Apo-[acyl-carrier protein] <=> Adenosine 3',5'-bisphosphate + Acyl-carrier protein (R01625, EC 2.7.8.7). Catalysed by holo-[acyl-carrier protein] synthase: acpS (SAOUHSC_02306).
- 3-Oxopropanoate <=> beta-Alanine. beta-Alanine + 2-Oxoglutarate <=> 3-Oxopropanoate + L-Glutamate (R00908, EC 2.6.1.19). Catalysed by 4-aminobutyrate aminotransferase: SAOUHSC_02924.
- Propanoyl-CoA <=> Propanoyl phosphate. Propanoyl-CoA + Orthophosphate <=> Propanoyl phosphate + CoA (R00921, EC 2.3.1.8). Catalysed by phosphate acetyltransferase: eutD.
- Propanoyl-CoA <=> 2-Methylacetoacetyl-CoA. Propanoyl-CoA + Acetyl-CoA <=> CoA + 2-Methylacetoacetyl-CoA (R00927, EC 2.3.1.16). Catalysed by acetyl-CoA acyltransferase: SAOUHSC_00195.
- Propanoyl-CoA <=> Enzyme N6-(S-propyldihydrolipoyl)lysine. Propanoyl-CoA + Enzyme N6-(dihydrolipoyl)lysine <=> CoA + Enzyme N6-(S-propyldihydrolipoyl)lysine (R10998, EC 2.3.1.168). Catalysed by 2-oxoisovalerate dehydrogenase E2 component (dihydrolipoyl transacylase): SAOUHSC_01611.
- L-Glutamate <=> L-Glutamine. L-Glutamine + H2O <=> L-Glutamate + Ammonia (R00256, EC 3.5.1.2, 6.3.5.5). Catalysed by carbamoyl-phosphate synthase large subunit: carB; carbamoyl-phosphate synthase small subunit: SAOUHSC_01169; phosphoribosylformylglycinamidine synthase subunit PurQ / glutaminase: SAOUHSC_01012.
- 2-Oxoglutaramate <=> 2-Oxoglutarate. 2-Oxoglutaramate + H2O <=> 2-Oxoglutarate + Ammonia (R00269, EC 3.5.1.3). Catalysed by omega-amidase: SAOUHSC_02259.
- L-Glutamate <=> D-Glutamate (R00260, EC 5.1.1.3). Catalysed by glutamate racemase: SAOUHSC_01106.
- 2-Oxoglutarate <=> L-Glutamate. 2 L-Glutamate + NADP+ <=> L-Glutamine + 2-Oxoglutarate + NADPH + H+ (R00114, EC 1.4.1.13). Catalysed by glutamate synthase (NADPH) large chain: SAOUHSC_00435; glutamate synthase (NADPH) small chain: gltD.
- L-Glutamate <=> (S)-1-Pyrroline-5-carboxylate. (S)-1-Pyrroline-5-carboxylate + NAD+ + 2 H2O <=> L-Glutamate + NADH + H+ (R00707, EC 1.2.1.88). Catalysed by 1-pyrroline-5-carboxylate dehydrogenase: SAOUHSC_02869.
- 2-Oxoglutarate <=> L-Glutamate. L-Glutamate + NAD+ + H2O <=> 2-Oxoglutarate + Ammonia + NADH + H+ (R00243, EC 1.4.1.2). Catalysed by glutamate dehydrogenase: SAOUHSC_00895.
- L-erythro-4-Hydroxyglutamate <=> L-1-Pyrroline-3-hydroxy-5-carboxylate. L-1-Pyrroline-3-hydroxy-5-carboxylate + NAD+ + 2 H2O <=> L-erythro-4-Hydroxyglutamate + NADH + H+ (R04444, EC 1.2.1.88). Catalysed by 1-pyrroline-5-carboxylate dehydrogenase: SAOUHSC_02869.
- L-erythro-4-Hydroxyglutamate <=> L-1-Pyrroline-3-hydroxy-5-carboxylate. L-1-Pyrroline-3-hydroxy-5-carboxylate + NADP+ + 2 H2O <=> L-erythro-4-Hydroxyglutamate + NADPH + H+ (R04445, EC 1.2.1.88). Catalysed by 1-pyrroline-5-carboxylate dehydrogenase: SAOUHSC_02869.
- L-erythro-4-Hydroxyglutamate <=> L-4-Hydroxyglutamate semialdehyde. L-erythro-4-Hydroxyglutamate + NADH + H+ <=> L-4-Hydroxyglutamate semialdehyde + NAD+ + H2O (R05051, EC 1.2.1.88). Catalysed by 1-pyrroline-5-carboxylate dehydrogenase: SAOUHSC_02869.
- (4R)-4-Hydroxy-2-oxoglutarate <=> L-erythro-4-Hydroxyglutamate. D-Aspartate + (4R)-4-Hydroxy-2-oxoglutarate <=> Oxaloacetate + L-erythro-4-Hydroxyglutamate (R05053, EC 2.6.1.21). Catalysed by D-alanine transaminase: SAOUHSC_01867.
- Pyridoxine <=> Pyridoxine phosphate. ATP + Pyridoxine <=> ADP + Pyridoxine phosphate (R01909, EC 2.7.1.35). Catalysed by pyridoxine kinase: SAOUHSC_00562.
- Glycine <=> L-2-Amino-3-oxobutanoic acid. Acetyl-CoA + Glycine <=> CoA + L-2-Amino-3-oxobutanoic acid (R00371, EC 2.3.1.29). Catalysed by glycine C-acetyltransferase: SAOUHSC_00532.
- Glycine <=> L-Threonine. L-Threonine <=> Glycine + Acetaldehyde (R00751, EC 4.1.2.48). Catalysed by threonine aldolase: SAOUHSC_01307.
- Ammonia <=> Carbamoyl phosphate. ATP + Ammonia + HCO3- <=> ADP + Carbamoyl phosphate + H2O (R00150, EC 2.7.2.2). Catalysed by carbamate kinase: SAOUHSC_01129, SAOUHSC_02965.
- Acetate <=> Acetyl adenylate. ATP + Acetate <=> Diphosphate + Acetyl adenylate (R00316, EC 6.2.1.1). Catalysed by acetyl-CoA synthetase: SAOUHSC_01846, SAOUHSC_02929.
- Acetyl adenylate <=> Acetyl-CoA. Acetyl adenylate + CoA <=> AMP + Acetyl-CoA (R00236, EC 6.2.1.1). Catalysed by acetyl-CoA synthetase: SAOUHSC_01846, SAOUHSC_02929.
- Acetaldehyde <=> Acetate. Acetaldehyde + NAD+ + H2O <=> Acetate + NADH + H+ (R00710, EC 1.2.1.3). Catalysed by aldehyde dehydrogenase (NAD+): SAOUHSC_00132, SAOUHSC_02363.
- (S)-Lactate <=> Lactoyl-CoA. Lactoyl-CoA + Propanoate <=> (S)-Lactate + Propanoyl-CoA (R01449, EC 2.8.3.1). Catalysed by propionate CoA-transferase: SAOUHSC_00199.
- (R)-Lactate <=> Methylglyoxal. (R)-Lactate <=> Methylglyoxal + H2O (R09796, EC 4.2.1.130). Catalysed by D-lactate dehydratase / protein deglycase: SAOUHSC_00533.
- Pyruvate <=> Acetyl phosphate. Pyruvate + Orthophosphate + Oxygen <=> Acetyl phosphate + Hydrogen peroxide + CO2 (R00207, EC 1.2.3.3). Catalysed by pyruvate oxidase: SAOUHSC_02849.
- Acetyl phosphate <=> Acetate. Acetyl phosphate + H2O <=> Acetate + Orthophosphate (R00317, EC 3.6.1.7). Catalysed by acylphosphatase: SAOUHSC_01406.
- Pyruvate <=> Acetyl-CoA. Acetyl-CoA + Formate <=> CoA + Pyruvate (R00212, EC 2.3.1.54). Catalysed by formate C-acetyltransferase: SAOUHSC_00187.
- Pyruvate <=> (S)-Lactate. (S)-Lactate + NAD+ <=> Pyruvate + NADH + H+ (R00703, EC 1.1.1.27). Catalysed by L-lactate dehydrogenase: SAOUHSC_00206, SAOUHSC_02922.
- Pyruvate <=> (R)-Lactate. (R)-Lactate + NAD+ <=> Pyruvate + NADH + H+ (R00704, EC 1.1.1.28). Catalysed by D-lactate dehydrogenase: SAOUHSC_02830, SAOUHSC_02875.
- Pyruvate <=> L-Cysteine. L-Cysteine + H2O <=> Hydrogen sulfide + Pyruvate + Ammonia (R00782, EC 4.4.1.1, 4.4.1.13). Catalysed by cysteine-S-conjugate beta-lyase: SAOUHSC_00340; cystathionine gamma-lyase / homocysteine desulfhydrase: SAOUHSC_00422.
- L-Cystine <=> Thiocysteine. L-Cystine + H2O <=> Pyruvate + Ammonia + Thiocysteine (R02408, EC 4.4.1.1, 4.4.1.13). Catalysed by cysteine-S-conjugate beta-lyase: SAOUHSC_00340; cystathionine gamma-lyase / homocysteine desulfhydrase: SAOUHSC_00422.
- Pyruvate <=> D-Alanine. D-Alanine + 2-Oxoglutarate <=> Pyruvate + D-Glutamate (R01148, EC 2.6.1.21). Catalysed by D-alanine transaminase: SAOUHSC_01867.
- D-Alanine <=> D-Alanyl-D-alanine. ATP + 2 D-Alanine <=> ADP + Orthophosphate + D-Alanyl-D-alanine (R01150, EC 6.3.2.4). Catalysed by D-alanine-D-alanine ligase: ddl (SAOUHSC_02318).
- D-Alanine <=> O-D-Alanyl-poly(ribitol phosphate). ATP + D-Alanine + Poly(ribitol phosphate) <=> AMP + Diphosphate + O-D-Alanyl-poly(ribitol phosphate) (R02718, EC 6.1.1.13). Catalysed by D-alanine--poly(phosphoribitol) ligase subunit 1: SAOUHSC_00869; D-alanine--poly(phosphoribitol) ligase subunit 2: SAOUHSC_00871.
- Pyruvate <=> D-Alanine. D-Amino acid + Pyruvate <=> 2-Oxo acid + D-Alanine (R01344, EC 2.6.1.21). Catalysed by D-alanine transaminase: SAOUHSC_01867.
- L-Cysteine + [Enzyme]-cysteine <=> [Enzyme]-S-sulfanylcysteine. [Enzyme]-cysteine + L-Cysteine <=> [Enzyme]-S-sulfanylcysteine + L-Alanine (R07460, EC 2.8.1.7). Catalysed by cysteine desulfurase: SAOUHSC_01727, SAOUHSC_01825.
- Phosphoenolpyruvate <=> Pyruvate. Nucleoside triphosphate + Pyruvate <=> NDP + Phosphoenolpyruvate (R02320, EC 2.7.1.40). Catalysed by pyruvate kinase: SAOUHSC_01806.
